UDP-N-acetyl-D-galactosamine biosynthesis II in an organism or community that the file does not name
Subsystem of UTI89 (PaulineGHG/aucomana), a genome-scale metabolic model of an organism or community that the file does not name. It holds 5 reactions and 12 genes.

- D-glucopyranose + ATP → D-glucopyranose 6-phosphate + ADP + H+ in the cytosol. glucokinase, encoded by (UTI89_C3652) or (UTI89_C0670) or (UTI89_C2720) or (UTI89_C1392) or (UTI89_C1247) or (UTI89_C1781) or (UTI89_C1393).
- D-glucopyranose 6-phosphate ⇌ β-D-fructofuranose 6-phosphate in the cytosol. glucose-6-phosphate isomerase, encoded by UTI89_C4593.
- α-D-glucosamine 6-phosphate + H2O ⇌ β-D-fructofuranose 6-phosphate + ammonium in the cytosol. glucosamine-6-phosphate deaminase, encoded by (UTI89_C4269) or (UTI89_C0672).
- UTP + H+ + N-acetyl-α-D-glucosamine 1-phosphate → UDP-N-acetyl-α-D-glucosamine + diphosphate in the cytosol. bifunctional N-acetyl glucosamine-1-phosphate uridyltransferase/glucosamine-1-phosphate acetyltransferase, encoded by UTI89_C4282.
- UDP-N-acetyl-α-D-glucosamine ⇌ UDP-N-acetyl-α-D-galactosamine in the cytosol. UDP-N-acetyl-D-glucosamine 4-epimerase, encoded by UTI89_C0756.